Path2Models BMID000000142701: Terpenoid backbone biosynthesis
Organism: Listeria monocytogenes SLCC2376
17 reactions and 18 genes.
The model assigns no subsystems; reactions are grouped by the KEGG pathway of their KEGG reaction, so a group may be only a fragment of its pathway. Arrows are two-way because the pipeline did not curate directions.

1. acetyl-CoA:acetoacetyl-CoA C-acetyltransferase (thioester-hydrolysing, carboxymethyl-forming) (MNXR2982_i), EC 2.3.3.10, 4.1.3.5
   H(+) + CoA + (3S)-3-hydroxy-3-methylglutaryl-CoA(5-) <-> acetoacetyl-CoA(4-) + H2O + acetyl-CoA(4-)  (intracellular)
   Genes: LMOSLCC2376_1371
   KEGG R01978

2. Acetyl-CoA:acetyl-CoA C-acetyltransferase (MNXR341_i), EC 2.3.1.16, 2.3.1.9
   CoA + acetoacetyl-CoA(4-) <-> 2 acetyl-CoA(4-)  (intracellular)
   Genes: LMOSLCC2376_1370
   KEGG R00238

3. 1-Deoxy-D-xylulose-5-phosphate pyruvate-lyase (carboxylating) (MNXR1819_i), EC 2.2.1.7
   H(+) + pyruvate + D-glyceraldehyde 3-phosphate <-> CO(2) + 1-deoxy-D-xylulose 5-phosphate(2-)  (intracellular)
   Genes: LMOSLCC2376_1319
   KEGG R05636

4. 1-Deoxy-D-xylulose-5-phosphate isomeroreductase (MNXR1818_i), EC 1.1.1.267
   H(+) + NADPH + 1-deoxy-D-xylulose 5-phosphate(2-) <-> 2-C-methyl-D-erythritol 4-phosphate(2-) + NADP(+)  (intracellular)
   Genes: LMOSLCC2376_1271
   KEGG R05688

5. CTP: 2-C-Methyl-D-erythritol 4-phosphate cytidylyltransferase (MNXR3483_i), EC 2.7.7.60
   H(+) + diphosphate(3-) + 4-CDP-2-C-methyl-D-erythritol(2-) <-> H(+) + 2-C-methyl-D-erythritol 4-phosphate(2-) + CTP(3-)  (intracellular)
   Genes: LMOSLCC2376_0205 or LMOSLCC2376_1051
   KEGG R05633

6. (R)-Mevalonate:NADP+ oxidoreductase (CoA acylating) (MNXR2981_i), EC 1.1.1.34
   2 H(+) + (3S)-3-hydroxy-3-methylglutaryl-CoA(5-) + 2 NADPH <-> CoA + (R)-mevalonate + 2 NADP(+)  (intracellular)
   Genes: LMOSLCC2376_0792
   KEGG R02082

7. ATP:(R)-mevalonate 5-phosphotransferase (MNXR3507_i), EC 2.7.1.36
   H(+) + (R)-5-phosphonatomevalonate(3-) + ADP <-> ATP + (R)-mevalonate  (intracellular)
   Genes: LMOSLCC2376_0011
   KEGG R02245

8. (R)-Mevalonate:NAD+ oxidoreductase (CoA-acetylating) (MNXR14942_i), EC 1.1.1.88
   2 H(+) + 2 NADH(2-) + (3S)-3-hydroxy-3-methylglutaryl-CoA(5-) <-> CoA + (R)-mevalonate + 2 NAD(+)  (intracellular)
   Genes: LMOSLCC2376_0792
   KEGG R02081

9. ATP:4-(Cytidine 5'-diphospho)-2-C-methyl-D-erythritol 2-phosphotransferase (MNXR1102_i), EC 2.7.1.148
   H(+) + 4-CDP-2-C-methyl-D-erythritol 2-phosphate + ADP <-> 4-CDP-2-C-methyl-D-erythritol(2-) + ATP  (intracellular)
   Genes: LMOSLCC2376_0161
   KEGG R05634

10. 2-Phospho-4-(cytidine 5'-diphospho)-2-C-methyl-D-erythritol CMP-lyase (cyclizing) (MNXR3474_i), EC 4.6.1.12
   4-CDP-2-C-methyl-D-erythritol 2-phosphate <-> 2-C-methyl-D-erythritol 2,4-cyclic diphosphate(2-) + CMP  (intracellular)
   Genes: LMOSLCC2376_0206
   KEGG R05637

11. Isopentenyl-diphosphate delta3-delta2-isomerase (MNXR55657_i), EC 5.3.3.2
   Dimethylallyl diphosphate <-> Isopentenyl diphosphate  (intracellular)
   Genes: LMOSLCC2376_1338
   KEGG R01123

12. GPPSYN-RXN (MNXR55238_i), EC 2.5.1.1, 2.5.1.10, 2.5.1.29
   Dimethylallyl diphosphate + Isopentenyl diphosphate <-> Geranyl diphosphate + diphosphate(3-)  (intracellular)
   Genes: LMOSLCC2376_1317
   KEGG R01658

13. Geranyl-diphosphate:isopentenyl-diphosphate geranyltrans-transferase (MNXR55607_i), EC 2.5.1.1, 2.5.1.10, 2.5.1.29
   Geranyl diphosphate + Isopentenyl diphosphate <-> diphosphate(3-) + Farnesyl diphosphate  (intracellular)
   Genes: LMOSLCC2376_1317
   KEGG R02003

14. (2E,6E)-farnesyl-diphosphate:isopentenyl-diphosphate cistransferase (adding 8 isopentenyl units) (MNXR55990_i), EC 2.5.1.31
   Farnesyl diphosphate + 8 Isopentenyl diphosphate <-> 8 diphosphate(3-) + Undecaprenyl diphosphate  (intracellular)
   Genes: LMOSLCC2376_1269
   KEGG R06447

15. trans,trans-Farnesyl-diphosphate:isopentenyl-diphosphate farnesyltranstransferase (MNXR55435_i), EC 2.5.1.29
   Farnesyl diphosphate + Isopentenyl diphosphate <-> diphosphate(3-) + Geranylgeranyl diphosphate  (intracellular)
   Genes: LMOSLCC2376_1317
   KEGG R02061

16. (2E,6E)-farnesyl-diphosphate:isopentenyl-diphosphate farnesyltranstransferase (adding 4 isopentenyl units) (MNXR57009_i), EC 2.5.1.30
   Farnesyl diphosphate + 4 Isopentenyl diphosphate <-> 4 diphosphate(3-) + all-trans-Heptaprenyl diphosphate  (intracellular)
   Genes: LMOSLCC2376_1892 or LMOSLCC2376_1894 or LMOSLCC2376_2537 or LMOSLCC2376_2538
   KEGG R09247

17. ATP:(R)-5-phosphomevalonate phosphotransferase (MNXR55839_i), EC 2.7.4.2
   (R)-Mevalonate-5-diphosphate + ADP <-> H(+) + ATP + (R)-5-phosphonatomevalonate(3-)  (intracellular)
   Genes: LMOSLCC2376_0012
   KEGG R03245

Genes: LMOSLCC2376_1370, LMOSLCC2376_1371, LMOSLCC2376_1319, LMOSLCC2376_1271, LMOSLCC2376_0205, LMOSLCC2376_1051, LMOSLCC2376_0161, LMOSLCC2376_0206, LMOSLCC2376_0011, LMOSLCC2376_0792, LMOSLCC2376_1338, LMOSLCC2376_0012, LMOSLCC2376_1317, LMOSLCC2376_1269, LMOSLCC2376_1892, LMOSLCC2376_1894, LMOSLCC2376_2537, LMOSLCC2376_2538